MegaModel for ASV00136;seqs=217325;samples=295 from 1 members (ModelSEED/MicrobiomeNotebooks): Membrane Lipid Metabolism
Organism: an organism or community that the file does not name
3 reactions and 4 genes.
The model file names no subsystems; reactions are grouped by the subsystem or pathway that their identifiers have in BiGG, VMH, KEGG or MetaCyc, so a group may be only a fragment of its pathway.

1. Acetyl Coenzyme A Acp Transacylase (ACOATA), EC 2.3.1.38
   acyl carrier protein + Acetyl-CoA ⇌ Acetyl-ACP + CoA  (cytosol)
   Genes: unknown gene and (RBATCC27255_RS03975 or RBATCC27255_RS07410 or RBATCC27255_RS07710)
   MetaNetX MNXR35617

2. beta-ketoacyl-ACP synthase (KAS14), EC 2.3.1.41
   Acetyl-ACP + H+ + Malonyl-[acyl-carrier protein] → acyl carrier protein + Acetoacetyl-ACP + CO2  (cytosol)
   Genes: (RBATCC27255_RS03975 or RBATCC27255_RS07710 or RBATCC27255_RS07410) and unknown gene
   MetaNetX MNXR83172

3. Malonyl Coenzyme A-Acp Transacylase (MCOATA), EC 2.3.1.85
   acyl carrier protein + Malonyl-CoA ⇌ CoA + Malonyl-[acyl-carrier protein]  (cytosol)
   Genes: RBATCC27255_RS03965
   MetaNetX MNXR35619

Genes: RBATCC27255_RS03975, RBATCC27255_RS07410, RBATCC27255_RS07710, RBATCC27255_RS03965